Inositol phosphate metabolism in Mycoplasma genitalium M6282
Subsystem of Path2Models BMID000000142562, a genome-scale metabolic model of Mycoplasma genitalium M6282. It holds 1 reaction and 1 gene.
The model assigns no subsystems; reactions are grouped by the KEGG pathway of their KEGG reaction, so a group may be only a fragment of its pathway. Arrows are two-way because the pipeline did not curate directions.

1. D-glyceraldehyde-3-phosphate aldose-ketose-isomerase (MNXR5115_i), EC 5.3.1.1
   glycerone phosphate <=> D-glyceraldehyde 3-phosphate  (intracellular)
   Genes: CM3_02670